One subsystem of AGORA2 Escherichia coli DEC7D, a genome-scale metabolic model of Escherichia coli DEC7D, version 2.01: 7 reactions and 9 genes.

reaction | equation | compartment | EC | gene rule | PMID
UDP-apiose:apigenin 7-O-beta-D-glucoside 2-O-beta-D-apiofuranosyltransferase | Apigenin 7-O-beta-D-glucoside + UDP-apiose ⇌ Apigenin 7-O-[beta-D-apiosyl-(1->2)-beta-D-glucoside] + proton + UDP | cytosol | - | BC04_RS21325 | -
ATP:L-arabinose 1-phosphotransferase | L-arabinose + ATP ⇌ ADP + beta-L-Arabinose 1-phosphate | cytosol | - | BC04_RS02825 or WP_000144072.1 | -
a-galactosidase (stachyose) | Water + Stachyose ⇌ D-Galactose + Raffinose | cytosol | 3.2.1.22 | BC04_RS08870 or BC04_RS01665 or WP_000624161.1 | -
Raffinose galactohydrolase | Water + Raffinose → D-Galactose + Sucrose | cytosol | 3.2.1.22 | BC04_RS01665 or BC04_RS08870 or WP_000624161.1 | -
sucrose hydrolyzing enzyme | Water + Sucrose → D-Fructose + D-glucose | cytosol | 3.2.1.26 | WP_000649007.1 or BC04_RS19905 | -
raffinose hydrolyzing enzyme | Water + Raffinose → D-Fructose + Melibiose | cytosol | 3.2.1.26 | BC04_RS08880 | -
a-galactosidase (melibiose) | Water + Melibiose → D-Galactose + D-glucose | cytosol | 3.2.1.22 | WP_000624161.1 or BC04_RS01665 or BC04_RS08870 | -

Subsystem: Plant polysaccharide degradation